GCA_013009555.1 (dienerlab/2026_strain_course): 3-chlorotoluene degradation II
Organism: an organism or community that the file does not name
8 reactions and 2 genes.

reaction | equation | compartment | EC | gene rule | PMID
4-hydroxybenzaldehyde:NAD+ oxidoreductase | H2O + NAD + p-Hydroxybenzaldehyde <-> 2 H+ + NADH + 4-Hydroxybenzoate | cytosol | 1.2.1.28 | CP046176_1_517 | -
Benzaldehyde:NAD+ oxidoreductase | H2O + NAD + Benzaldehyde <-> 2 H+ + NADH + Benzoate | cytosol | 1.2.1.29 | CP046176_1_517 | -
Phenylethylalcohol:NAD+ oxidoreductase | NAD + 2-phenylethanol <-> H+ + NADH + alpha-Tolualdehyde | cytosol | 1.1.1.1 | CP046176_1_42 | -
4-Hydroxyphenylethanol:NAD+ oxidoreductase | NAD + Tyrosol <-> H+ + NADH + 4-Hydroxyphenylacetaldehyde | cytosol | 1.1.1.1 | CP046176_1_42 | -
p-Methylbenzaldehyde:NADP+ oxidoreductase | H2O + NADP + p-Tolualdehyde <-> 2 H+ + NADPH + Toluate | cytosol | 1.2.1.28 | - | -
rxn03934 | H2O + NADP + o-Tolualdehyde <-> 2 H+ + NADPH + o-Toluate | cytosol | 1.2.1.28 | - | -
rxn03935 | H2O + NADP + m-Tolualdehyde <-> 2 H+ + NADPH + m-toluate | cytosol | 1.2.1.28 | - | -
3-hydroxybenzaldehyde:NAD+ oxidoreductase | H2O + NAD + 3-Hydroxybenzaldehyde <-> 2 H+ + NADH + 3-Hydroxybenzoate | cytosol | 1.2.1.28 | CP046176_1_517 | -

Genes: CP046176_1_517, CP046176_1_42